One subsystem of AGORA2 Escherichia coli KTE104, a genome-scale metabolic model of Escherichia coli KTE104, version 2.01: 28 reactions and 19 genes.

1. oxidoreductase, EC 1.14.13.-
   2-Octaprenyl-3-methyl-6-methoxy-1,4-benzoquinone + Nicotinamide adenine dinucleotide phosphate - reduced + O2 -> Water + Nicotinamide adenine dinucleotide phosphate + 2-Octaprenyl-3-methyl-5-hydroxy-6-methoxy-1,4-benzoquinone  (cytosol)
   Genes: 1169372.3.688_16.peg

2. 3-demethylubiquinone-9 3-o-methyltransferase, EC 2.1.1.64
   S-Adenosyl-L-methionine + 2-Octaprenyl-3-methyl-5-hydroxy-6-methoxy-1,4-benzoquinone <-> S-Adenosyl-L-homocysteine + Ubiquinone-8  (cytosol)
   Genes: 1169372.3.2370_11.peg or 1169372.3.2370_11.peg or 1169372.3.4623_11.peg or 1169372.3.4623_11.peg or 1169372.3.4624_11.peg or 1169372.3.4624_11.peg

3. S-adenosylmethione,2-demthylmenaquinone methyltransferase (menaquinone 7)
   S-Adenosyl-L-homocysteine + Menaquinol 7 + Nicotinamide adenine dinucleotide phosphate -> 2-Demethylmenaquinone 7 + S-Adenosyl-L-methionine + Nicotinamide adenine dinucleotide phosphate - reduced  (cytosol)

4. 1,4-dihydroxy-2-naphthoate polyprenyltransferase, EC 2.5.1.74
   2-Demethylmenaquinone 7 + Carbon dioxide + Nicotinamide adenine dinucleotide - reduced + Diphosphate -> 1,4-Dihydroxy-2-naphthoate + all-trans-Heptaprenyl diphosphate + Nicotinamide adenine dinucleotide  (cytosol)

5. 1,4-dihydroxy-2-naphthoate octaprenyltransferase
   1,4-Dihydroxy-2-naphthoate + all-trans-Octaprenyl diphosphate -> 2-Demethylmenaquinone 8 + Carbon dioxide + proton + Diphosphate  (cytosol)
   Genes: 1169372.3.4201.peg

6. S-adenosylmethione:2-demthylmenaquinone methyltransferase (menaquinone 8)
   2-Demethylmenaquinone 8 + S-Adenosyl-L-methionine <-> S-Adenosyl-L-homocysteine + proton + Menaquinone 8  (cytosol)
   Genes: 1169372.3.4100.peg

7. 1,4-dihydroxy-2-naphthoate octaprenyltransferase, EC 2.5.1.74
   1,4-Dihydroxy-2-naphthoate + proton + all-trans-Octaprenyl diphosphate -> 2-Demethylmenaquinol 8 + Carbon dioxide + Diphosphate  (cytosol)

8. S-adenosylmethione:2-demthylmenaquinole methyltransferase (menaquinone 8), EC 2.1.1.163
   2-Demethylmenaquinol 8 + S-Adenosyl-L-methionine -> S-Adenosyl-L-homocysteine + proton + Menaquinol 8  (cytosol)

9. 3-Dimethylubiquinonol 3-methyltransferase, EC 2.1.1.64
   2-Octaprenyl-3-methyl-5-hydroxy-6-methoxy-1,4-benzoquinol + S-Adenosyl-L-methionine -> S-Adenosyl-L-homocysteine + proton + Ubiquinol-8  (cytosol)

10. 2-octaprenyl-6-hydroxyphenol methylase, EC 2.1.1.222, 2.1.1.64
   2-Octaprenyl-6-hydroxyphenol + S-Adenosyl-L-methionine -> 2-Octaprenyl-6-methoxyphenol + S-Adenosyl-L-homocysteine + proton  (cytosol)
   Genes: 1169372.3.2370_11.peg or 1169372.3.2370_11.peg or 1169372.3.4623_11.peg or 1169372.3.4623_11.peg or 1169372.3.4624_11.peg or 1169372.3.4624_11.peg

11. 2-octaprenyl-6-methoxyphenol hydroxylase, EC 1.14.13.-
   2-Octaprenyl-6-methoxyphenol + O2 -> 2-Octaprenyl-6-methoxy-1,4-benzoquinone + Water  (cytosol)
   Genes: 1169372.3.3044.peg

12. 2-octaprenyl-6-methoxyphenol hydroxylase (anaerobic), EC 1.14.13.-
   2-Octaprenyl-6-methoxyphenol + 2 ATP + 3 Water + Nicotinamide adenine dinucleotide -> 2-Octaprenyl-6-methoxy-1,4-benzoquinol + 2 ADP + 3 proton + Nicotinamide adenine dinucleotide - reduced + 2 hydrogenphosphate  (cytosol)

13. 2-Octaprenyl-6-methoxy-benzoquinol methylase, EC 2.1.1.201
   2-Octaprenyl-6-methoxy-1,4-benzoquinol + S-Adenosyl-L-methionine -> 2-Octaprenyl-3-methyl-6-methoxy- 1,4-benzoquinol + S-Adenosyl-L-homocysteine + proton  (cytosol)

14. 2-Octaprenyl-3-methyl-6-methoxy-1,4-benzoquinol hydroxylase (anaerobic), EC 1.14.13.-
   2-Octaprenyl-3-methyl-6-methoxy- 1,4-benzoquinol + 2 ATP + 3 Water + Nicotinamide adenine dinucleotide -> 2-Octaprenyl-3-methyl-5-hydroxy-6-methoxy-1,4-benzoquinol + 2 ADP + 3 proton + Nicotinamide adenine dinucleotide - reduced + 2 hydrogenphosphate  (cytosol)

15. Chorismate pyruvate lyase, EC 4.1.3.40
   chorismate -> 4-hydroxybenzoate + Pyruvate  (cytosol)
   Genes: 1169372.3.4316_1.peg

16. Hydroxybenzoate octaprenyltransferase, EC 2.5.1.39
   4-hydroxybenzoate + all-trans-Octaprenyl diphosphate -> 3-Octaprenyl-4-hydroxybenzoate + Diphosphate  (cytosol)
   Genes: 1169372.3.4317_4.peg

17. Octaprenyl-hydroxybenzoate decarboxylase, EC 4.1.1.-
   3-Octaprenyl-4-hydroxybenzoate + proton -> 2-Octaprenylphenol + Carbon dioxide  (cytosol)
   Genes: 1169372.3.4108_6.peg

18. R04987, EC 1.14.13.-
   2-Octaprenylphenol + proton + Nicotinamide adenine dinucleotide phosphate - reduced + O2 -> 2-Octaprenyl-6-hydroxyphenol + Water + Nicotinamide adenine dinucleotide phosphate  (cytosol)
   Genes: 1169372.3.3043.peg

19. 2-Octaprenylphenol hydroxylase (anaerobic)
   2-Octaprenylphenol + 2 ATP + 3 Water + Nicotinamide adenine dinucleotide -> 2-Octaprenyl-6-hydroxyphenol + 2 ADP + 3 proton + Nicotinamide adenine dinucleotide - reduced + 2 hydrogenphosphate  (cytosol)

20. 2 succinyl 6 hydroxy 2 4 cyclohexadiene 1 carboxylate synthase, EC 4.2.99.20, 2.2.1.9
   2-Oxoglutarate + proton + Isochorismate <-> 2-Succinyl-6-hydroxy-2,4-cyclohexadiene-1-carboxylate + Carbon dioxide + Pyruvate  (cytosol)

21. O-succinylbenzoate-CoA synthase, EC 4.2.1.-
   2-Succinyl-6-hydroxy-2,4-cyclohexadiene-1-carboxylate -> Water + o-Succinylbenzoate  (cytosol)
   Genes: 1169372.3.2402.peg

22. o-succinylbenzoate-CoA ligase, EC 6.2.1.26
   ATP + Coenzyme A + o-Succinylbenzoate -> AMP + Diphosphate + O-Succinylbenzoyl-CoA  (cytosol)
   Genes: 1169372.3.2401.peg

23. 1,4-dihydroxy-2-naphthoyl-CoA synthase
   proton + O-Succinylbenzoyl-CoA -> 1,4-Dihydroxy-2-naphthoyl-CoA + Water  (cytosol)
   Genes: WI5_RS13120

24. 1,4-dihydroxy-2-naphthoyl-CoA hydrolase
   1,4-Dihydroxy-2-naphthoyl-CoA + Water -> Coenzyme A + 1,4-Dihydroxy-2-naphthoate + proton  (cytosol)
   Genes: 1169372.3.1695.peg

25. naphthoate synthase, EC 4.1.3.36
   O-Succinylbenzoyl-CoA -> Coenzyme A + 1,4-Dihydroxy-2-naphthoate  (cytosol)
   Genes: 1169372.3.2403.peg

26. isochorismate synthase, EC 5.4.99.6
   chorismate <-> Isochorismate  (cytosol)
   Genes: 1169372.3.2406.peg

27. 2-succinyl-5-enolpyruvyl-6-hydroxy-3-cyclohexene-1-carboxylic-acid synthase, EC 2.2.1.9
   2-Oxoglutarate + proton + Isochorismate -> 2-Succinyl-5-enolpyruvyl-6-hydroxy-3-cyclohexene-1-carboxylate + Carbon dioxide  (cytosol)
   Genes: 1169372.3.2405.peg

28. 2-succinyl-6-hydroxy-2,4-cyclohexadiene-1-carboxylate synthase, EC 4.2.99.20
   2-Succinyl-5-enolpyruvyl-6-hydroxy-3-cyclohexene-1-carboxylate -> 2-Succinyl-6-hydroxy-2,4-cyclohexadiene-1-carboxylate + Pyruvate  (cytosol)
   Genes: 1169372.3.2404.peg

Subsystem: Ubiquinone and other terpenoid-quinone biosynthesis